Two-component system - Mycoplasmoides genitalium M6320
KEGG pathway mgx02020
Organism: Mycoplasmoides genitalium M6320 (Prokaryotes > Bacteria > Mycoplasmatota > Mycoplasmoides)
Derived from the reference map by orthology, which does not show that the pathway is active here.
Class: Environmental Information Processing > Signal transduction

## Genes
  CM1_02500: phosphate ABC transporter substrate-binding protein [K02040]
  dnaA (CM1_02800): chromosomal replication initiation protein [K02313]
